Amino Acid Metabolism in Blautia hydrogenotrophica DSM 10507
Subsystem of EMBL GEMs Blautia hydrogenotrophica DSM 10507, a genome-scale metabolic model of Blautia hydrogenotrophica DSM 10507. It holds 5 reactions and 4 genes.
The model file names no subsystems; reactions are grouped by the subsystem or pathway that their identifiers have in BiGG, VMH, KEGG or MetaCyc, so a group may be only a fragment of its pathway.

1. L-alanine dehydrogenase, EC 1.4.1.1
   L-Alanine + H2O + NAD+ => H+ + NADH + Ammonium + Pyruvate  (cytosol)
   Genes: BLHYD_RS16780

2. Ornithine transacetylase, EC 2.3.1.35
   N2-Acetyl-L-ornithine + L-Glutamate <=> N-Acetyl-L-glutamate + Ornithine  (cytosol)
   Genes: BLHYD_RS12900 or argJ

3. Phenylacetate-CoA ligase (hydroxyphenylacetate), EC 6.2.1.-
   ATP + CoA + 4-Hydroxyphenylacetate => AMP + Diphosphate + 4 Hydroxyphenylacetyl CoA C29H42N7O18P3S  (cytosol)
   Genes: BLHYD_RS03680

4. Phenylacetate-CoA ligase (indoleacetate)
   ATP + CoA + Indole 3 acetate => AMP + Diphosphate + S-2-(indol-3-yl)acetyl-CoA  (cytosol)
   Genes: BLHYD_RS03680

5. Phosphoserine:homoserine phosphotransferase
   L-Homoserine + O-Phospho-L-serine => O-Phospho-L-homoserine + L-Serine  (cytosol)